bsubtilis (hollowjellyfish0405/GEM-Analysis-gapseq-AlphaGEM-Zebrafish): hydrogen to fumarate electron transfer
Organism: an organism or community that the file does not name
6 reactions and 2 genes.

- Fumarate + Menaquinol 8 → Succinate + Menaquinone 8 in the cytosol. fumarate reductase (EC 1.3.5.1), no gene assigned.
- Succinate + Ubiquinone-8 → Fumarate + Ubiquinol-8 in the cytosol. fumarate reductase complex (i.e. FRD, involved in anaerobic respiration, repressed in aerobic respiration) (EC 1.3.5.1), encoded by sp_P08065_P08065 or sp_P08066_P08066.
- Fumarate + 2-Demethylmenaquinol 8 → Succinate + 2-Demethylmenaquinone 8 in the cytosol. fumarate reductase (EC 1.3.5.1), no gene assigned.
- Succinate + Ubiquinone-6 → Fumarate + Ubiquinol-6 in the cytosol. Succinic dehydrogenase (EC 1.3.5.1), encoded by sp_P08065_P08065 or sp_P08066_P08066.
- Fumarate [cytosol] + mql7 [extracellular space] ⇌ Succinate [cytosol] + Menaquinone 7 [extracellular space]. succinate dehydrogenase (menaquinol 7:0 proton) (EC 1.3.5.1), no gene assigned.
- Fumarate [cytosol] + methymenaquinol 7 [extracellular space] → Succinate [cytosol] + methylmenaquinone 7 [extracellular space]. succinate dehydrogenase (methylmenaquinol 7: 0proton) (EC 1.3.5.1), no gene assigned.

Genes: sp_P08065_P08065, sp_P08066_P08066